Transport [c, v] in Saccharomyces cerevisiae S288C
Subsystem of The Consensus Genome-Scale Metabolic Model of Yeast (hongzhonglu/digital_cell_course), a genome-scale metabolic model of Saccharomyces cerevisiae S288C. It holds 38 reactions and 11 genes.

- glycogen [cytoplasm] => glycogen [vacuole]. glycogen vacuolar 'transport' via autophagy, no gene assigned. PMID 11486014.
- H+ [vacuole] + L-asparagine [vacuole] => H+ [cytoplasm] + L-asparagine [cytoplasm]. L-aspartate transport, encoded by AVT3 or AVT4. PMID 11274162.
- H+ [vacuole] + L-aspartate [vacuole] => H+ [cytoplasm] + L-aspartate [cytoplasm]. L-aspartate transport, encoded by AVT6. PMID 11274162.
- H+ [vacuole] + L-cystine [vacuole] => H+ [cytoplasm] + L-cystine [cytoplasm]. L-cystine transport, encoded by ERS1. PMID 11689434.
- H+ [vacuole] + L-glutamate [vacuole] => H+ [cytoplasm] + L-glutamate [cytoplasm]. L-glutamate transport, encoded by AVT6. PMID 11274162.
- H+ [vacuole] + L-glutamine [vacuole] => H+ [cytoplasm] + L-glutamine [cytoplasm]. L-glutamine transport, encoded by AVT3 or AVT4. PMID 11274162.
- H+ [vacuole] + L-isoleucine [vacuole] => H+ [cytoplasm] + L-isoleucine [cytoplasm]. L-isoleucine transport, encoded by AVT3 or AVT4. PMID 11274162.
- H+ [vacuole] + L-leucine [vacuole] => H+ [cytoplasm] + L-leucine [cytoplasm]. L-leucine transport, vacuoluar, encoded by AVT3 or AVT4. PMID 11274162.
- H+ [vacuole] + L-tyrosine [vacuole] => H+ [cytoplasm] + L-tyrosine [cytoplasm]. L-tyrosine transport, encoded by AVT3 or AVT4. PMID 11274162.
- H+ [vacuole] + putrescine [cytoplasm] <=> H+ [cytoplasm] + putrescine [vacuole]. putrescine transport, encoded by TPO1 or TPO4. PMID 11171066.
- H+ [vacuole] + spermidine [cytoplasm] <=> H+ [cytoplasm] + spermidine [vacuole]. spermidine transport, encoded by TPO1 or TPO4. PMID 11171066.
- H+ [vacuole] + spermine [cytoplasm] <=> H+ [cytoplasm] + spermine [vacuole]. spermine transport, encoded by TPO2 or TPO1 or TPO4 or TPO3. PMID 11171066.
- H+ [cytoplasm] <=> H+ [vacuole]. H+ diffusion, no gene assigned.
- trehalose [cytoplasm] <=> trehalose [vacuole]. trehalose vacuolar transport, no gene assigned.
- H2O [cytoplasm] <=> H2O [vacuole]. water diffusion, no gene assigned.
- L-arginine [vacuole] <=> L-arginine [cytoplasm]. Probable vacuolar amino acid transporter YPQ3 (PQ-loop repeat-containing protein 3) (Protein RTC2) (Restriction of telomere capping protein 2), encoded by RTC2 or YPQ2. added after new annotation (PR #142)
- L-histidine [vacuole] <=> L-histidine [cytoplasm]. Probable vacuolar amino acid transporter YPQ3 (PQ-loop repeat-containing protein 3) (Protein RTC2) (Restriction of telomere capping protein 2), encoded by RTC2 or YPQ2. added after new annotation (PR #142)
- L-lysine [vacuole] <=> L-lysine [cytoplasm]. Probable vacuolar amino acid transporter YPQ3 (PQ-loop repeat-containing protein 3) (Protein RTC2) (Restriction of telomere capping protein 2), encoded by RTC2 or YPQ2. added after new annotation (PR #142)
- H2O [vacuole] + Ca(2+) [cytoplasm] + ATP [vacuole] => H+ [vacuole] + phosphate [vacuole] + Ca(2+) [vacuole] + ADP [vacuole]. Calcium-transporting ATPase 2 (EC 3.6.3.8) (Vacuolar Ca(2+)-ATPase), encoded by PMC1. added after new annotation (PR #142)
- H+ [cytoplasm] + Ala-Glu [cytoplasm] <=> H+ [vacuole] + Ala-Glu [vacuole]. L-alanyl-L-glutamate transport in via proton symport, no gene assigned. added after the Biolog update (PR #149); rhea:35131;Ala-Glu_N Source
- H+ [cytoplasm] + Ala-Thr [cytoplasm] <=> H+ [vacuole] + Ala-Thr [vacuole]. Ala-Thr transport via proton symport, no gene assigned. added after the Biolog update (PR #149); Ala-Thr_N Source
- H+ [cytoplasm] + Gly-Met [cytoplasm] <=> H+ [vacuole] + Gly-Met [vacuole]. Gly-Met transport via proton symport, no gene assigned. added after the Biolog update (PR #149); seed:rxn12552;Gly-Met_N Source
- H+ [cytoplasm] + Gly-Gln [cytoplasm] <=> H+ [vacuole] + Gly-Gln [vacuole]. Gly-Gln transport via proton symport, no gene assigned. added after the Biolog update (PR #149); seed:rxn12555;Gly-Gln_N Source
- H+ [cytoplasm] + Ala-Gln [cytoplasm] <=> H+ [vacuole] + Ala-Gln [vacuole]. Ala-Gln transport via proton symport, no gene assigned. added after the Biolog update (PR #149); seed:rxn12568;Ala-Gln_N Source
- H+ [cytoplasm] + Ala-His [cytoplasm] <=> H+ [vacuole] + Ala-His [vacuole]. Ala-His transport via proton symport, no gene assigned. added after the Biolog update (PR #149); seed:rxn12594;Ala-His_N Source
- H+ [cytoplasm] + Ala-Asp [cytoplasm] <=> H+ [vacuole] + Ala-Asp [vacuole]. ala-L-asp-L transport via proton symport, no gene assigned. added after the Biolog update (PR #149); seed:rxn12628;Ala-Asp_N Source
- H+ [cytoplasm] + Gly-Glu [cytoplasm] <=> H+ [vacuole] + Gly-Glu [vacuole]. Gly-Glu transport via proton symport (cytosol to vacuole), no gene assigned. added after the Biolog update (PR #149); Gly-Glu_N Source
- L-methionine [cytoplasm] <=> L-methionine [vacuole]. L-methionine transport, vacuoluar, no gene assigned. added after the Biolog update (PR #149); L-methionine_N Source
- L-threonine [cytoplasm] <=> L-threonine [vacuole]. L-threonine transport, vacuoluar, no gene assigned. added after the Biolog update (PR #149); L-threonine_N Source
- H+ [cytoplasm] + Met-Ala [cytoplasm] <=> H+ [vacuole] + Met-Ala [vacuole]. Met-Ala transport via proton symport (cytosol to vacuole), no gene assigned. added after the Biolog update (PR #149); Met-Ala_N Source
- H+ [cytoplasm] + Ala-Leu [cytoplasm] <=> H+ [vacuole] + Ala-Leu [vacuole]. Ala-Leu transport via proton symport (cytosol to vacuole), no gene assigned. added after the Biolog update (PR #149); Ala-Leu_N Source
- H+ [cytoplasm] + Ala-Gly [cytoplasm] <=> H+ [vacuole] + Ala-Gly [vacuole]. L-alanylglycine transport via proton antiport, no gene assigned. added after the Biolog update (PR #149); seed:rxn12625;Ala-Gly_N Source
- H+ [cytoplasm] + Gly-Asn [cytoplasm] <=> H+ [vacuole] + Gly-Asn [vacuole]. Gly-Asn transport via proton symport, no gene assigned. added after the Biolog update (PR #149); Gly-Asn_N Source
- H+ [cytoplasm] + L-alanine [cytoplasm] <=> H+ [vacuole] + L-alanine [vacuole]. L-alanine transport in via proton symport, no gene assigned. added after the Biolog update (PR #149); rhea:29443;L-alanine_N Source
- H+ [cytoplasm] + L-glycine [cytoplasm] <=> H+ [vacuole] + L-glycine [vacuole]. Glycine transport (vacuole), no gene assigned. added after the Biolog update (PR #149); rhea:28899;L-glycine_N Source
- ATP [cytoplasm] + ADP [vacuole] <=> ADP [cytoplasm] + ATP [vacuole]. ATP transport (EC 2.7.4.6), no gene assigned. added after Gapfilling (PR #185); rhea:34999; unknown transporter
- D-mannose 6-phosphate [cytoplasm] <=> D-mannose 6-phosphate [vacuole]. D-mannose 6-phosphate transport, no gene assigned. added after Gapfilling (PR #185); seed:rxn08880; unknown transporter
- H+ [vacuole] + polyphosphate [vacuole] <=> H+ [cytoplasm] + polyphosphate [cytoplasm]. polyphosphate transport, v-c, no gene assigned. Volatile esters and polyphosphate curation (PR #337)

Genes: AVT3, AVT4, AVT6, ERS1, TPO1, TPO4, TPO2, TPO3, RTC2, YPQ2, PMC1